Purine metabolism - Treponema pallidum subsp. pertenue SamoaD
KEGG pathway tpm00230
Organism: Treponema pallidum subsp. pertenue SamoaD (Prokaryotes > Bacteria > Spirochaetota > Treponema)
Derived from the reference map by orthology, which does not show that the pathway is active here.
Class: Metabolism > Nucleotide metabolism

## Deoxyribonucleotide biosynthesis, ADP/GDP/CDP/UDP => dATP/dGTP/dCTP/dUTP (module M00053, complete in this genome)
1) ADP => dADP. dADP + Thioredoxin disulfide + H2O <=> Thioredoxin + ADP (R02017, EC 1.17.4.1). Catalysed by ribonucleoside-diphosphate reductase alpha chain: nrdA (TPESAMD_1008); ribonucleoside-diphosphate reductase beta chain: nrdB (TPESAMD_0053).
2) dADP <=> dATP. ATP + dADP <=> ADP + dATP (R01137, EC 2.7.4.6). Catalysed by nucleoside-diphosphate kinase: ndk (TPESAMD_1010).
3) New starting compound: GDP => dGDP. dGDP + Thioredoxin disulfide + H2O <=> GDP + Thioredoxin (R02019, EC 1.17.4.1). Catalysed by ribonucleoside-diphosphate reductase alpha chain: nrdA; ribonucleoside-diphosphate reductase beta chain: nrdB.
4) dGDP <=> dGTP. ATP + dGDP <=> ADP + dGTP (R01857, EC 2.7.4.6). Catalysed by nucleoside-diphosphate kinase: ndk.
5) New starting compound: CDP => dCDP. dCDP + Thioredoxin disulfide + H2O <=> Thioredoxin + CDP (R02024, EC 1.17.4.1). Catalysed by ribonucleoside-diphosphate reductase alpha chain: nrdA; ribonucleoside-diphosphate reductase beta chain: nrdB.
6) dCDP => dCTP. ATP + dCDP <=> ADP + dCTP (R02326, EC 2.7.4.6). Catalysed by nucleoside-diphosphate kinase: ndk.
7) New starting compound: UDP => dUDP. dUDP + Thioredoxin disulfide + H2O <=> Thioredoxin + UDP (R02018, EC 1.17.4.1). Catalysed by ribonucleoside-diphosphate reductase alpha chain: nrdA; ribonucleoside-diphosphate reductase beta chain: nrdB.
8) dUDP => dUTP. ATP + dUDP <=> ADP + dUTP (R02331, EC 2.7.4.6). Catalysed by nucleoside-diphosphate kinase: ndk.

## Adenine ribonucleotide biosynthesis, IMP => ADP,ATP (module M00049, partly present)
1) IMP => N6-(1,2-Dicarboxyethyl)-AMP. Reaction R01135. No gene is listed for this step.
2) N6-(1,2-Dicarboxyethyl)-AMP => AMP. Reaction R01083. No gene is listed for this step.
3) AMP <=> ADP. ATP + AMP <=> 2 ADP (R00127, EC 2.7.4.3). Catalysed by adenylate kinase: adk (TPESAMD_0595).
4) ADP <=> ATP. ATP + NDP <=> ADP + Nucleoside triphosphate (R00331, EC 2.7.4.6). Catalysed by nucleoside-diphosphate kinase: ndk.

## Guanine ribonucleotide degradation, GMP => Urate (module M00959, partly present)
1) GMP => Guanosine. GMP + H2O <=> Guanosine + Orthophosphate (R01227, EC 3.1.3.5). Catalysed by 5'/3'-nucleotidase: surE (TPESAMD_0419); 5'-nucleotidase / UDP-sugar diphosphatase: ushA (TPESAMD_0104).
2) Guanosine <=> Guanine. Guanosine + Orthophosphate <=> Guanine + alpha-D-Ribose 1-phosphate (R02147, EC 2.4.2.1). Catalysed by purine-nucleoside phosphorylase: deoD (TPESAMD_0734).
3) Guanine => Xanthine. Reaction R01676. No gene is listed for this step.
4) Xanthine => Urate. Xanthine + NAD+ + H2O <=> Urate + NADH + H+ (R02103, EC 1.17.1.4). Catalysed by xanthine dehydrogenase large subunit: coxL (TPESAMD_0079).

## Further reactions
IMP => Inosine. IMP + H2O <=> Inosine + Orthophosphate (R01126, EC 3.1.3.5). Catalysed by 5'/3'-nucleotidase: surE; 5'-nucleotidase / UDP-sugar diphosphatase: ushA.
AMP => Adenosine. AMP + H2O <=> Adenosine + Orthophosphate (R00183, EC 3.1.3.5). Catalysed by 5'/3'-nucleotidase: surE; 5'-nucleotidase / UDP-sugar diphosphatase: ushA.
Inosine <=> Hypoxanthine. Inosine + Orthophosphate <=> Hypoxanthine + alpha-D-Ribose 1-phosphate (R01863, EC 2.4.2.1). Catalysed by purine-nucleoside phosphorylase: deoD.
GDP <=> GTP. ATP + GDP <=> ADP + GTP (R00330, EC 2.7.4.6). Catalysed by nucleoside-diphosphate kinase: ndk.
D-Ribose 5-phosphate => 5-Phospho-alpha-D-ribose 1-diphosphate. ATP + D-Ribose 5-phosphate <=> AMP + 5-Phospho-alpha-D-ribose 1-diphosphate (R01049, EC 2.7.6.1). Catalysed by ribose-phosphate pyrophosphokinase: prs (TPESAMD_0294).
1-(5'-Phosphoribosyl)-5-amino-4-imidazolecarboxamide <=> 5-Amino-4-imidazolecarboxyamide. 1-(5'-Phosphoribosyl)-5-amino-4-imidazolecarboxamide + Diphosphate <=> 5-Amino-4-imidazolecarboxyamide + 5-Phospho-alpha-D-ribose 1-diphosphate (R04378, EC 2.4.2.7). Catalysed by adenine phosphoribosyltransferase: apt (TPESAMD_1039).
Adenine <=> Deoxyadenosine. Deoxyadenosine + Orthophosphate <=> Adenine + 2-Deoxy-D-ribose 1-phosphate (R02557, EC 2.4.2.1). Catalysed by purine-nucleoside phosphorylase: deoD.
dAMP <=> dADP. ATP + dAMP <=> ADP + dADP (R01547, EC 2.7.4.3). Catalysed by adenylate kinase: adk.
dAMP <=> Deoxyadenosine. dAMP + H2O <=> Deoxyadenosine + Orthophosphate (R02088, EC 3.1.3.5). Catalysed by 5'/3'-nucleotidase: surE; 5'-nucleotidase / UDP-sugar diphosphatase: ushA.
Deoxyinosine <=> Hypoxanthine. Deoxyinosine + Orthophosphate <=> Hypoxanthine + 2-Deoxy-D-ribose 1-phosphate (R02748, EC 2.4.2.1). Catalysed by purine-nucleoside phosphorylase: deoD.
AMP <=> Adenine. AMP + Diphosphate <=> Adenine + 5-Phospho-alpha-D-ribose 1-diphosphate (R00190, EC 2.4.2.7). Catalysed by adenine phosphoribosyltransferase: apt.
Adenosine <=> Adenine. Adenosine + Orthophosphate <=> Adenine + alpha-D-Ribose 1-phosphate (R01561, EC 2.4.2.1). Catalysed by purine-nucleoside phosphorylase: deoD.
Xanthosine 5'-phosphate => Xanthosine. Xanthosine 5'-phosphate + H2O <=> Xanthosine + Orthophosphate (R02719, EC 3.1.3.5). Catalysed by 5'/3'-nucleotidase: surE; 5'-nucleotidase / UDP-sugar diphosphatase: ushA.
Xanthosine <=> Xanthine. Xanthosine + Orthophosphate <=> Xanthine + alpha-D-Ribose 1-phosphate (R02297, EC 2.4.2.1). Catalysed by purine-nucleoside phosphorylase: deoD.
ATP => 3',5'-Cyclic AMP. ATP <=> 3',5'-Cyclic AMP + Diphosphate (R00089, EC 4.6.1.1). Catalysed by adenylate cyclase: TPESAMD_0485.
dGTP => dGMP. dGTP + H2O <=> dGMP + Diphosphate (R01855, EC 3.6.1.-). Catalysed by XTP/dITP diphosphohydrolase: TPESAMD_0438.
dGMP <=> Deoxyguanosine. dGMP + H2O <=> Deoxyguanosine + Orthophosphate (R01968, EC 3.1.3.5). Catalysed by 5'/3'-nucleotidase: surE; 5'-nucleotidase / UDP-sugar diphosphatase: ushA.
dZDP => dZTP. dZDP + ATP <=> dZTP + ADP (R12853, EC 2.7.4.6). Catalysed by nucleoside-diphosphate kinase: ndk.
Deoxyguanosine <=> Guanine. Deoxyguanosine + Orthophosphate <=> Guanine + 2-Deoxy-D-ribose 1-phosphate (R01969, EC 2.4.2.1). Catalysed by purine-nucleoside phosphorylase: deoD.
GTP => 3',5'-Cyclic GMP. GTP <=> 3',5'-Cyclic GMP + Diphosphate (R00434, EC 4.6.1.1). Catalysed by adenylate cyclase: TPESAMD_0485.
IDP <=> ITP. ATP + IDP <=> ADP + ITP (R00722, EC 2.7.4.6). Catalysed by nucleoside-diphosphate kinase: ndk.
ITP => IMP. ITP + H2O <=> IMP + Diphosphate (R00720, EC 3.6.1.66). Catalysed by XTP/dITP diphosphohydrolase: TPESAMD_0438.
ADP-ribose => D-Ribose 5-phosphate. ADP-ribose + H2O <=> AMP + D-Ribose 5-phosphate (R01054, EC 3.6.1.13, 3.6.1.-). Catalysed by ADP-ribose diphosphatase: nudE (TPESAMD_0731).
alpha-D-Ribose 1-phosphate <=> D-Ribose 5-phosphate (R01057, EC 5.4.2.2). Catalysed by phosphoglucomutase: TPESAMD_0642.
XTP => Xanthosine 5'-phosphate. XTP + H2O <=> Xanthosine 5'-phosphate + Diphosphate (R02720, EC 3.6.1.66). Catalysed by XTP/dITP diphosphohydrolase: TPESAMD_0438.
dIDP <=> dITP. ATP + dIDP <=> ADP + dITP (R03530, EC 2.7.4.6). Catalysed by nucleoside-diphosphate kinase: ndk.
dITP => 2'-Deoxyinosine 5'-phosphate. dITP + H2O <=> 2'-Deoxyinosine 5'-phosphate + Diphosphate (R03531, EC 3.6.1.66). Catalysed by XTP/dITP diphosphohydrolase: TPESAMD_0438.
3'-AMP => Adenosine. 3'-AMP + H2O <=> Adenosine + Orthophosphate (R01562, EC 3.1.3.6). Catalysed by 5'/3'-nucleotidase: surE.
Guanosine 3'-phosphate => Guanosine. Guanosine 3'-phosphate + H2O <=> Guanosine + Orthophosphate (R02148, EC 3.1.3.6). Catalysed by 5'/3'-nucleotidase: surE.

## Modules complete in this genome
Deoxyribonucleotide biosynthesis, ADP/GDP/CDP/UDP => dATP/dGTP/dCTP/dUTP (M00053)
PRPP biosynthesis, ribose-5P => PRPP (M00005)
